MacDonald2011_GeneticMetabolicDeterminants_BuchnereAphidicola (Fxe/biomodels), a genome-scale metabolic model of an organism or community that the file does not name: subsystems with one or two reactions
The model file names no subsystems; reactions are grouped by the subsystem or pathway that their identifiers have in BiGG, VMH, KEGG or MetaCyc, so a group may be only a fragment of its pathway.

- ser-L + thf <-> gly + h2o + mlthf in the _c_. "glycine hydroxymethyltransferase, reversible" (EC 2.1.2.1), no gene assigned.
Subsystem: Glycine and Serine Metabolism

- 2mecdp + h -> h2mb4p + h2o in the _c_. "2C-methyl-D-erythritol 2,4 cyclodiphosphate dehydratase", no gene assigned.
Subsystem: Polyprenyl Metabolism

- glc-D [_p_] + pep [_c_] -> g6p [_c_] + pyr [_c_]. D-glucose transport via PEP:Pyr PTS (periplasm), no gene assigned.
- mnl [_p_] + pep [_c_] -> mnl1p [_c_] + pyr [_c_]. mannitol transport via PEP:Pyr PTS (periplasm), no gene assigned.
Subsystem: Transport, Inner Membrane

- adp [_c_] + 4 h [_p_] + pi [_c_] <-> atp [_c_] + 3 h [_c_] + h2o [_c_]. ATP synthase (four protons for one ATP) (periplasm) (EC 3.6.3.14), no gene assigned.
- h + nadph + trdox -> nadp + trdrd in the _c_. thioredoxin reductase (NADPH) (EC 1.6.4.5, 1.8.1.9), no gene assigned.
Subsystem: Oxidative Phosphorylation

- co2 + h2o <-> h + hco3 in the _c_. HCO3 equilibration reaction (EC 4.2.1.1), no gene assigned.
Subsystem: Butanoate metabolism

- h [_p_] + pi [_p_] <-> h [_c_] + pi [_c_]. phosphate reversible transport via symport (periplasm), no gene assigned.
Subsystem: Inorganic Ion Transport and Metabolism

- accoa + pi <-> actp + coa in the _c_. phosphotransacetylase (EC 2.3.1.8), no gene assigned.
- ac + atp <-> actp + adp in the _c_. acetate kinase (EC 2.7.2.1, 2.7.2.15), no gene assigned.
Subsystem: Pyruvate metabolism

- 2 uaagmda [_c_] -> 2 h [_c_] + murein5p5p [_p_] + 2 udcpdp [_c_]. murein polymerizing transglycosylase, no gene assigned.
Subsystem: Murein Biosynthesis

- h2o + ppi -> h + 2 pi in the _c_. inorganic diphosphatase (EC 3.6.1.1), no gene assigned.
Subsystem: Anaplerotic Reactions

- 25 h [_c_] + 5 o2 [_c_] + 10 q8h2 [_c_] -> 25 h [_p_] + 10 h2o [_c_] + 10 q8 [_c_]. cytochrome oxidase bo3 (ubiquinol-8: 2.5 protons) (periplasm), no gene assigned.
Subsystem: Transport

- mnl1p + nad <-> f6p + h + nadh in the _c_. mannitol-1-phosphate 5-dehydrogenase (EC 1.1.1.17), no gene assigned.
- r1p -> r5p in the _c_. phosphopentomutase (EC 5.4.2, 5.4.2.2, 5.4.2.7), no gene assigned.
Subsystem: Alternate Carbon Metabolism

- 2 pg_EC <-> clpn_EC + glyc in the _c_. Cardiolipin Synthase (E.coli), no gene assigned.
Subsystem: Membrane Lipid Metabolism

- 45 h [_c_] + 10 nadh [_c_] + 10 q8 [_c_] -> 35 h [_p_] + 10 nad [_c_] + 10 q8h2 [_c_]. NADH dehydrogenase (ubiquinone-8 & 3.5 protons) (periplasm), no gene assigned.
Subsystem: Respiration